Pathway: 2-Oxocarboxylic acid metabolism - Magnetococcus marinus
KEGG pathway mgm01210
Organism: Magnetococcus marinus (Prokaryotes > Bacteria > other Pseudomonadota > Magnetococcus)
Genes are placed on KEGG's reference pathway by orthology. The organism may not use every step.
Class: Pathway map

2-Oxocarboxylic acids, also called 2-oxo acids and alpha-keto acids, are the most elementary set of metabolites that includes pyruvate (2-oxopropanoate), 2-oxobutanoate, oxaloacetate (2-oxosuccinate) and 2-oxoglutarate. This diagram illustrates the architecture of chain extension and modification reaction modules for 2-oxocarboxylic acids. The chain extension module RM001 is a tricarboxylic pathway where acetyl-CoA derived carbon is used to extend the chain length by one. The chain modification modules RM002 (including RM032) and RM033, together with a reductive amination step (RC00006 or RC00036), generate basic and branched-chain amino acids, respectively. The modification module RM030 is used in the biosynthesis of glucosinolates, a class of plant secondary metabolites, for conversion to oxime followed by addition of thio-glucose moiety. Furthermore, the chain extension from 2-oxoadipate to 2-oxosuberate is followed by coenzyme B biosynthesis in methonogenic archaea.

Valine/isoleucine biosynthesis, pyruvate => valine / 2-oxobutanoate => isoleucine (module M00019, complete in this genome):
1. Pyruvate => (S)-2-Acetolactate. (S)-2-Acetolactate + CO2 <=> 2 Pyruvate (R00226, EC 2.2.1.6). Catalysed by acetolactate synthase I/II/III large subunit: Mmc1_0898; acetolactate synthase I/III small subunit: Mmc1_0899.
2. (S)-2-Acetolactate <=> 3-Hydroxy-3-methyl-2-oxobutanoic acid (R05071, EC 1.1.1.86). Catalysed by ketol-acid reductoisomerase: Mmc1_0900.
3. 3-Hydroxy-3-methyl-2-oxobutanoic acid => (R)-2,3-Dihydroxy-3-methylbutanoate. (R)-2,3-Dihydroxy-3-methylbutanoate + NADP+ <=> 3-Hydroxy-3-methyl-2-oxobutanoic acid + NADPH + H+ (R04440, EC 1.1.1.86). Catalysed by ketol-acid reductoisomerase: Mmc1_0900.
* Alternative to steps 2-3: (S)-2-Acetolactate => (R)-2,3-Dihydroxy-3-methylbutanoate. (R)-2,3-Dihydroxy-3-methylbutanoate + NADP+ <=> (S)-2-Acetolactate + NADPH + H+ (R04439, EC 1.1.1.86). Catalysed by ketol-acid reductoisomerase: Mmc1_0900.
4. (R)-2,3-Dihydroxy-3-methylbutanoate => 3-Methyl-2-oxobutanoic acid. (R)-2,3-Dihydroxy-3-methylbutanoate <=> 3-Methyl-2-oxobutanoic acid + H2O (R04441, EC 4.2.1.9). Catalysed by dihydroxy-acid dehydratase: Mmc1_1838.
5. 3-Methyl-2-oxobutanoic acid <=> L-Valine. L-Valine + 2-Oxoglutarate <=> 3-Methyl-2-oxobutanoic acid + L-Glutamate (R01214, EC 2.6.1.42). Catalysed by branched-chain amino acid aminotransferase: Mmc1_1863.
6. New starting compound: 2-Oxobutanoate => (S)-2-Aceto-2-hydroxybutanoate. Pyruvate + 2-Oxobutanoate <=> (S)-2-Aceto-2-hydroxybutanoate + CO2 (R08648, EC 2.2.1.6). Catalysed by acetolactate synthase I/II/III large subunit: Mmc1_0898; acetolactate synthase I/III small subunit: Mmc1_0899.
7. (S)-2-Aceto-2-hydroxybutanoate <=> (R)-3-Hydroxy-3-methyl-2-oxopentanoate (R05069, EC 1.1.1.86). Catalysed by ketol-acid reductoisomerase: Mmc1_0900.
8. (R)-3-Hydroxy-3-methyl-2-oxopentanoate => (R)-2,3-Dihydroxy-3-methylpentanoate. (R)-2,3-Dihydroxy-3-methylpentanoate + NADP+ <=> (R)-3-Hydroxy-3-methyl-2-oxopentanoate + NADPH + H+ (R05068, EC 1.1.1.86). Catalysed by ketol-acid reductoisomerase: Mmc1_0900.
9. (R)-2,3-Dihydroxy-3-methylpentanoate => (S)-3-Methyl-2-oxopentanoic acid. (R)-2,3-Dihydroxy-3-methylpentanoate <=> (S)-3-Methyl-2-oxopentanoic acid + H2O (R05070, EC 4.2.1.9). Catalysed by dihydroxy-acid dehydratase: Mmc1_1838.
10. (S)-3-Methyl-2-oxopentanoic acid <=> L-Isoleucine. L-Isoleucine + 2-Oxoglutarate <=> (S)-3-Methyl-2-oxopentanoic acid + L-Glutamate (R02199, EC 2.6.1.42). Catalysed by branched-chain amino acid aminotransferase: Mmc1_1863.

Citrate cycle, first carbon oxidation, oxaloacetate => 2-oxoglutarate (module M00010, complete in this genome):
1. Oxaloacetate + Acetyl-CoA => Citrate. Citrate + CoA <=> Acetyl-CoA + H2O + Oxaloacetate (R00351, EC 2.3.3.1). Catalysed by citrate synthase: Mmc1_0897.
2. Citrate => Isocitrate. Citrate <=> cis-Aconitate + H2O (R01325, EC 4.2.1.3). Catalysed by aconitate hydratase 2 / 2-methylisocitrate dehydratase: Mmc1_1566. Then: Isocitrate <=> cis-Aconitate + H2O (R01900, EC 4.2.1.3). Catalysed by aconitate hydratase 2 / 2-methylisocitrate dehydratase: Mmc1_1566. Alternatively: Citrate <=> Isocitrate (R01324, EC 4.2.1.3). Catalysed by aconitate hydratase 2 / 2-methylisocitrate dehydratase: Mmc1_1566.
3. Isocitrate => 2-Oxoglutarate. Isocitrate + NADP+ <=> Oxalosuccinate + NADPH + H+ (R01899, EC 1.1.1.42). Catalysed by isocitrate dehydrogenase: Mmc1_1603. Then: Oxalosuccinate <=> 2-Oxoglutarate + CO2 (R00268, EC 1.1.1.42). Catalysed by isocitrate dehydrogenase: Mmc1_1603. Alternatively: Isocitrate + NADP+ <=> 2-Oxoglutarate + CO2 + NADPH + H+ (R00267, EC 1.1.1.42). Catalysed by isocitrate dehydrogenase: Mmc1_1603.

Ornithine biosynthesis, glutamate => ornithine (module M00028, complete in this genome):
1. L-Glutamate => N-Acetyl-L-glutamate. Acetyl-CoA + L-Glutamate <=> CoA + N-Acetyl-L-glutamate (R00259, EC 2.3.1.1). Catalysed by glutamate N-acetyltransferase / amino-acid N-acetyltransferase: Mmc1_1396; amino-acid N-acetyltransferase: Mmc1_2934.
2. N-Acetyl-L-glutamate => N-Acetyl-L-glutamate 5-phosphate. ATP + N-Acetyl-L-glutamate <=> ADP + N-Acetyl-L-glutamate 5-phosphate (R02649, EC 2.7.2.8). Catalysed by acetylglutamate kinase: Mmc1_3682.
3. N-Acetyl-L-glutamate 5-phosphate => N-Acetyl-L-glutamate 5-semialdehyde. N-Acetyl-L-glutamate 5-semialdehyde + Orthophosphate + NADP+ <=> N-Acetyl-L-glutamate 5-phosphate + NADPH + H+ (R03443, EC 1.2.1.38). Catalysed by N-acetyl-gamma-glutamyl-phosphate reductase: Mmc1_0248.
4. N-Acetyl-L-glutamate 5-semialdehyde => N-Acetylornithine. N-Acetylornithine + 2-Oxoglutarate <=> N-Acetyl-L-glutamate 5-semialdehyde + L-Glutamate (R02283, EC 2.6.1.11). Catalysed by acetylornithine/N-succinyldiaminopimelate aminotransferase: Mmc1_3744.
5. N-Acetylornithine => L-Ornithine. N-Acetylornithine + L-Glutamate <=> L-Ornithine + N-Acetyl-L-glutamate (R02282, EC 2.3.1.35). Catalysed by glutamate N-acetyltransferase / amino-acid N-acetyltransferase: Mmc1_1396.

Leucine biosynthesis, 2-oxoisovalerate => 2-oxoisocaproate (module M00432, complete in this genome):
1. 3-Methyl-2-oxobutanoic acid + Acetyl-CoA => alpha-Isopropylmalate. alpha-Isopropylmalate + CoA <=> Acetyl-CoA + 3-Methyl-2-oxobutanoic acid + H2O (R01213, EC 2.3.3.13). Catalysed by 2-isopropylmalate synthase: Mmc1_0903, Mmc1_0967, Mmc1_2965.
2. alpha-Isopropylmalate => (2R,3S)-3-Isopropylmalate. alpha-Isopropylmalate <=> 2-Isopropylmaleate + H2O (R03968, EC 4.2.1.33). Catalysed by 3-isopropylmalate/(R)-2-methylmalate dehydratase large subunit: Mmc1_1779; 3-isopropylmalate/(R)-2-methylmalate dehydratase small subunit: Mmc1_1780. Then: (2R,3S)-3-Isopropylmalate <=> 2-Isopropylmaleate + H2O (R04001, EC 4.2.1.33). Catalysed by 3-isopropylmalate/(R)-2-methylmalate dehydratase large subunit: Mmc1_1779; 3-isopropylmalate/(R)-2-methylmalate dehydratase small subunit: Mmc1_1780.
3. (2R,3S)-3-Isopropylmalate => 4-Methyl-2-oxopentanoate. (2R,3S)-3-Isopropylmalate + NAD+ <=> (2S)-2-Isopropyl-3-oxosuccinate + NADH + H+ (R04426, EC 1.1.1.85). Catalysed by 3-isopropylmalate dehydrogenase: Mmc1_1781. Then: 4-Methyl-2-oxopentanoate + CO2 <=> (2S)-2-Isopropyl-3-oxosuccinate (R01652). Non-enzymatic.

Pyruvate oxidation, pyruvate => acetyl-CoA (module M00307, complete in this genome):
1. Pyruvate + Thiamin diphosphate => 2-(alpha-Hydroxyethyl)thiamine diphosphate. Pyruvate + Thiamin diphosphate <=> 2-(alpha-Hydroxyethyl)thiamine diphosphate + CO2 (R00014, EC 2.2.1.6). Catalysed by acetolactate synthase I/II/III large subunit: Mmc1_0898; acetolactate synthase I/III small subunit: Mmc1_0899.
2. 2-(alpha-Hydroxyethyl)thiamine diphosphate + Enzyme N6-(lipoyl)lysine => [Dihydrolipoyllysine-residue acetyltransferase] S-acetyldihydrolipoyllysine + Thiamin diphosphate. Reaction R03270. No gene is listed for this step.
3. [Dihydrolipoyllysine-residue acetyltransferase] S-acetyldihydrolipoyllysine => Acetyl-CoA + Enzyme N6-(dihydrolipoyl)lysine. Reaction R02569. No gene is listed for this step.
* Alternative to steps 1-3: Pyruvate => Acetyl-CoA. Pyruvate + CoA + NAD+ <=> Acetyl-CoA + CO2 + NADH + H+ (R00209, EC 1.2.1.104). Catalysed by dihydrolipoyl dehydrogenase: Mmc1_1453, Mmc1_2397, Mmc1_3245. Alternatively: 2 Reduced ferredoxin + Acetyl-CoA + CO2 + 2 H+ <=> 2 Oxidized ferredoxin + Pyruvate + CoA (R01196, EC 1.2.7.1, 1.2.7.11). Catalysed by pyruvate ferredoxin oxidoreductase beta subunit: Mmc1_1742; 2-oxoglutarate/2-oxoacid ferredoxin oxidoreductase subunit alpha: Mmc1_1749; 2-oxoglutarate/2-oxoacid ferredoxin oxidoreductase subunit beta: Mmc1_1750; pyruvate-ferredoxin/flavodoxin oxidoreductase: Mmc1_1742, Mmc1_1741. Alternatively: Pyruvate + CoA + Oxidized flavodoxin <=> Acetyl-CoA + CO2 + Reduced flavodoxin (R10866, EC 1.2.8.1). Catalysed by pyruvate-ferredoxin/flavodoxin oxidoreductase: Mmc1_1742, Mmc1_1741.
4. Enzyme N6-(dihydrolipoyl)lysine => Enzyme N6-(lipoyl)lysine. Enzyme N6-(dihydrolipoyl)lysine + NAD+ <=> Enzyme N6-(lipoyl)lysine + NADH + H+ (R07618, EC 1.8.1.4). Catalysed by dihydrolipoyl dehydrogenase: Mmc1_1453, Mmc1_2397, Mmc1_3245.

Isoleucine biosynthesis, pyruvate => 2-oxobutanoate (module M00535, partly present):
1. Pyruvate => (R)-2-Methylmalate. Reaction R07399. No gene is listed for this step.
2. (R)-2-Methylmalate => 2-Methylmaleate. (R)-2-Methylmalate <=> 2-Methylmaleate + H2O (R03896, EC 4.2.1.35). Catalysed by 3-isopropylmalate/(R)-2-methylmalate dehydratase large subunit: Mmc1_1779; 3-isopropylmalate/(R)-2-methylmalate dehydratase small subunit: Mmc1_1780.
3. 2-Methylmaleate => D-erythro-3-Methylmalate. 2-Methylmaleate + H2O <=> D-erythro-3-Methylmalate (R03898, EC 4.2.1.35). Catalysed by 3-isopropylmalate/(R)-2-methylmalate dehydratase large subunit: Mmc1_1779; 3-isopropylmalate/(R)-2-methylmalate dehydratase small subunit: Mmc1_1780.
4. D-erythro-3-Methylmalate => 2-Oxobutanoate. 2-Oxobutanoate + CO2 + NADH + H+ <=> D-erythro-3-Methylmalate + NAD+ (R00994, EC 1.1.1.85). Catalysed by 3-isopropylmalate dehydrogenase: Mmc1_1781.

Further reactions:
* L-Aspartate => 4-Phospho-L-aspartate. ATP + L-Aspartate <=> ADP + 4-Phospho-L-aspartate (R00480, EC 2.7.2.4). Catalysed by aspartate kinase: Mmc1_0966.
* 4-Phospho-L-aspartate => L-Aspartate 4-semialdehyde. L-Aspartate 4-semialdehyde + Orthophosphate + NADP+ <=> 4-Phospho-L-aspartate + NADPH + H+ (R02291, EC 1.2.1.11). Catalysed by aspartate-semialdehyde dehydrogenase: Mmc1_1782.
* Links 2-Oxoglutarate + L-Phenylalanine and L-Glutamate + Phenylpyruvate. L-Phenylalanine + 2-Oxoglutarate <=> Phenylpyruvate + L-Glutamate (R00694, EC 2.6.1.1). Catalysed by aspartate aminotransferase: Mmc1_0698.
* Links 2-Oxoglutarate + L-Tyrosine and L-Glutamate + 3-(4-Hydroxyphenyl)pyruvate. L-Tyrosine + 2-Oxoglutarate <=> 3-(4-Hydroxyphenyl)pyruvate + L-Glutamate (R00734, EC 2.6.1.1). Catalysed by aspartate aminotransferase: Mmc1_0698.
* 2-Oxoglutarate => Succinyl-CoA. 2 Reduced ferredoxin + Succinyl-CoA + CO2 + 2 H+ <=> 2 Oxidized ferredoxin + 2-Oxoglutarate + CoA (R01197, EC 1.2.7.11, 1.2.7.3). Catalysed by 2-oxoglutarate/2-oxoacid ferredoxin oxidoreductase subunit alpha: Mmc1_1749; 2-oxoglutarate/2-oxoacid ferredoxin oxidoreductase subunit beta: Mmc1_1750.
* 2-Oxoglutarate => Succinyl-CoA. 2-Oxoglutarate + CoA + NAD+ <=> Succinyl-CoA + CO2 + NADH + H+ (R08549, EC 1.2.1.105). Catalysed by 2-oxoglutarate dehydrogenase E1 component: Mmc1_2395; dihydrolipoyl dehydrogenase: Mmc1_1453, Mmc1_2397, Mmc1_3245; 2-oxoglutarate dehydrogenase E2 component (dihydrolipoamide succinyltransferase): Mmc1_2396.
* 2-Oxoadipate => Glutaryl-CoA. 2-Oxoadipate + CoA + NAD+ <=> Glutaryl-CoA + CO2 + NADH + H+ (R01933, EC 1.2.1.-). Catalysed by dihydrolipoyl dehydrogenase: Mmc1_1453, Mmc1_2397, Mmc1_3245; 2-oxoglutarate dehydrogenase E2 component (dihydrolipoamide succinyltransferase): Mmc1_2396.
* 3-Methyl-2-oxobutanoic acid => 2-Methylpropanoyl-CoA. 3-Methyl-2-oxobutanoic acid + CoA + NAD+ <=> 2-Methylpropanoyl-CoA + CO2 + NADH + H+ (R01210, EC 1.2.1.25). Catalysed by dihydrolipoyl dehydrogenase: Mmc1_1453, Mmc1_2397, Mmc1_3245.
* 2-Oxobutanoate => Propanoyl-CoA. 2 Oxidized ferredoxin + 2-Oxobutanoate + CoA <=> 2 Reduced ferredoxin + Propanoyl-CoA + CO2 + 2 H+ (R01199, EC 1.2.7.1). Catalysed by pyruvate ferredoxin oxidoreductase beta subunit: Mmc1_1742.
* 2-Oxobutanoate <=> (S)-2-Aminobutanoate. (S)-2-Aminobutanoate + 2-Oxoglutarate <=> 2-Oxobutanoate + L-Glutamate (R10991, EC 2.6.1.42). Catalysed by branched-chain amino acid aminotransferase: Mmc1_1863.
* (S)-3-Methyl-2-oxopentanoic acid => (S)-2-Methylbutanoyl-CoA. (S)-3-Methyl-2-oxopentanoic acid + CoA + NAD+ <=> (S)-2-Methylbutanoyl-CoA + CO2 + NADH + H+ (R03171, EC 1.2.1.25). Catalysed by dihydrolipoyl dehydrogenase: Mmc1_1453, Mmc1_2397, Mmc1_3245.
* Oxaloacetate <=> L-Aspartate. L-Aspartate + 2-Oxoglutarate <=> Oxaloacetate + L-Glutamate (R00355, EC 2.6.1.1). Catalysed by aspartate aminotransferase: Mmc1_0698.
* alpha-Isopropylmalate => (2R,3S)-3-Isopropylmalate. (2R,3S)-3-Isopropylmalate <=> alpha-Isopropylmalate (R10170, EC 4.2.1.33). Catalysed by 3-isopropylmalate/(R)-2-methylmalate dehydratase large subunit: Mmc1_1779; 3-isopropylmalate/(R)-2-methylmalate dehydratase small subunit: Mmc1_1780.
* (2R,3S)-3-Isopropylmalate => 4-Methyl-2-oxopentanoate. (2R,3S)-3-Isopropylmalate + NAD+ <=> 4-Methyl-2-oxopentanoate + CO2 + NADH + H+ (R10052, EC 1.1.1.85). Catalysed by 3-isopropylmalate dehydrogenase: Mmc1_1781.
* 4-Methyl-2-oxopentanoate <=> L-Leucine. L-Leucine + 2-Oxoglutarate <=> 4-Methyl-2-oxopentanoate + L-Glutamate (R01090, EC 2.6.1.42). Catalysed by branched-chain amino acid aminotransferase: Mmc1_1863.
* 4-Methyl-2-oxopentanoate => 3-Methylbutanoyl-CoA. 4-Methyl-2-oxopentanoate + CoA + NAD+ <=> 3-Methylbutanoyl-CoA + CO2 + NADH + H+ (R01651, EC 1.2.1.25). Catalysed by dihydrolipoyl dehydrogenase: Mmc1_1453, Mmc1_2397, Mmc1_3245.
* 2-(2'-Methylthio)ethylmalic acid <=> 3-(2'-Methylthio)ethylmalic acid (R08620, EC 4.2.1.170). Catalysed by 3-isopropylmalate/(R)-2-methylmalate dehydratase large subunit: Mmc1_1779.
* Links 2-Oxo-5-methylthiopentanoic acid and Homomethionine. 2-Oxo-5-methylthiopentanoic acid + L-Amino acid <=> Homomethionine + 2-Oxo acid (R08622, EC 2.6.1.-). Catalysed by branched-chain amino acid aminotransferase: Mmc1_1863.
* 2-(3'-Methylthio)propylmalic acid <=> 3-(3'-Methylthio)propylmalic acid (R08624, EC 4.2.1.170). Catalysed by 3-isopropylmalate/(R)-2-methylmalate dehydratase large subunit: Mmc1_1779.
* Links 2-Oxo-6-methylthiohexanoic acid and Dihomomethionine. 2-Oxo-6-methylthiohexanoic acid + L-Amino acid <=> Dihomomethionine + 2-Oxo acid (R08626, EC 2.6.1.-). Catalysed by branched-chain amino acid aminotransferase: Mmc1_1863.
* 2-(4'-Methylthio)butylmalic acid <=> 3-(4'-Methylthio)butylmalic acid (R08628, EC 4.2.1.170). Catalysed by 3-isopropylmalate/(R)-2-methylmalate dehydratase large subunit: Mmc1_1779.
* 2-(5'-Methylthio)pentylmalic acid <=> 3-(5'-Methylthio)pentylmalic acid (R08634, EC 4.2.1.170). Catalysed by 3-isopropylmalate/(R)-2-methylmalate dehydratase large subunit: Mmc1_1779.
* 2-(6'-Methylthio)hexylmalic acid <=> 3-(6'-Methylthio)hexylmalic acid (R08641, EC 4.2.1.170). Catalysed by 3-isopropylmalate/(R)-2-methylmalate dehydratase large subunit: Mmc1_1779.
* 2-(7'-Methylthio)heptylmalic acid <=> 3-(7'-Methylthio)heptylmalic acid (R08645, EC 4.2.1.170). Catalysed by 3-isopropylmalate/(R)-2-methylmalate dehydratase large subunit: Mmc1_1779.

Modules complete in this genome:
* Valine/isoleucine biosynthesis, pyruvate => valine / 2-oxobutanoate => isoleucine (M00019)
* Ornithine biosynthesis, glutamate => ornithine (M00028)
* Citrate cycle, first carbon oxidation, oxaloacetate => 2-oxoglutarate (M00010)
* Citrate cycle, second carbon oxidation, 2-oxoglutarate => oxaloacetate (M00011)
* Leucine biosynthesis, 2-oxoisovalerate => 2-oxoisocaproate (M00432)
* Pyruvate oxidation, pyruvate => acetyl-CoA (M00307)
